# Metabolic pathways - Enterobacter sp. DSM 30060 (part 1 of 10)
KEGG pathway ens01100
Organism: Enterobacter sp. DSM 30060 (Prokaryotes > Bacteria > Enterobacteria > Enterobacter)
The steps and any description are KEGG's general ones. This genome's genes are matched to them by orthology.
Class: Pathway map

[Fatty acid biosynthesis, elongation (module M00083, complete in this genome)]
1. Acetyl-[acyl-carrier protein] + Malonyl-[acyl-carrier protein] <=> Acetoacetyl-[acp]. Acetyl-[acyl-carrier protein] + Malonyl-[acyl-carrier protein] <=> Acetoacetyl-[acp] + CO2 + Acyl-carrier protein (R04355, EC 2.3.1.179, 2.3.1.41). Catalysed by 3-oxoacyl-[acyl-carrier-protein] synthase I: fabB (HWQ15_01085), HWQ15_06690; 3-oxoacyl-[acyl-carrier-protein] synthase II: HWQ15_06705, fabF (HWQ15_16730).
2. Acetoacetyl-[acp] <=> (3R)-3-Hydroxybutanoyl-[acyl-carrier protein]. (3R)-3-Hydroxybutanoyl-[acyl-carrier protein] + NADP+ <=> Acetoacetyl-[acp] + NADPH + H+ (R04533, EC 1.1.1.100). Catalysed by 3-oxoacyl-[acyl-carrier protein] reductase: fabG (HWQ15_06700), HWQ15_14340, fabG (HWQ15_16720).
3. (3R)-3-Hydroxybutanoyl-[acyl-carrier protein] <=> But-2-enoyl-[acyl-carrier protein]. (3R)-3-Hydroxybutanoyl-[acyl-carrier protein] <=> But-2-enoyl-[acyl-carrier protein] + H2O (R04428, EC 4.2.1.59). Catalysed by 3-hydroxyacyl-[acyl-carrier protein] dehydratase / trans-2-decenoyl-[acyl-carrier protein] isomerase: fabA (HWQ15_16120); 3-hydroxyacyl-[acyl-carrier-protein] dehydratase: fabZ (HWQ15_12535).
4. But-2-enoyl-[acyl-carrier protein] <=> Butyryl-[acp]. Butyryl-[acp] + NAD+ <=> But-2-enoyl-[acyl-carrier protein] + NADH + H+ (R04429, EC 1.3.1.9). Catalysed by enoyl-[acyl-carrier protein] reductase I: fabI (HWQ15_20785). Alternatively: Butyryl-[acp] + NADP+ <=> But-2-enoyl-[acyl-carrier protein] + NADPH + H+ (R04430, EC 1.3.1.10). Catalysed by enoyl-[acyl-carrier protein] reductase I: fabI.
5. Butyryl-[acp] + Malonyl-[acyl-carrier protein] <=> 3-Oxohexanoyl-[acp]. Butyryl-[acp] + Malonyl-[acyl-carrier protein] <=> 3-Oxohexanoyl-[acp] + CO2 + Acyl-carrier protein (R04952, EC 2.3.1.179, 2.3.1.41). Catalysed by 3-oxoacyl-[acyl-carrier-protein] synthase I: fabB, HWQ15_06690; 3-oxoacyl-[acyl-carrier-protein] synthase II: HWQ15_06705, fabF.
6. 3-Oxohexanoyl-[acp] <=> (3R)-3-Hydroxyhexanoyl-[acyl-carrier protein]. (3R)-3-Hydroxyhexanoyl-[acyl-carrier protein] + NADP+ <=> 3-Oxohexanoyl-[acp] + NADPH + H+ (R04953, EC 1.1.1.100). Catalysed by 3-oxoacyl-[acyl-carrier protein] reductase: fabG, HWQ15_14340.
7. (3R)-3-Hydroxyhexanoyl-[acyl-carrier protein] <=> trans-Hex-2-enoyl-[acp]. (3R)-3-Hydroxyhexanoyl-[acyl-carrier protein] <=> trans-Hex-2-enoyl-[acp] + H2O (R04954, EC 4.2.1.59). Catalysed by 3-hydroxyacyl-[acyl-carrier protein] dehydratase / trans-2-decenoyl-[acyl-carrier protein] isomerase: fabA; 3-hydroxyacyl-[acyl-carrier-protein] dehydratase: fabZ.
8. trans-Hex-2-enoyl-[acp] <=> Hexanoyl-[acp]. Hexanoyl-[acp] + NAD+ <=> trans-Hex-2-enoyl-[acp] + NADH + H+ (R04955, EC 1.3.1.9). Catalysed by enoyl-[acyl-carrier protein] reductase I: fabI. Alternatively: Hexanoyl-[acp] + NADP+ <=> trans-Hex-2-enoyl-[acp] + NADPH + H+ (R04956, EC 1.3.1.10). Catalysed by enoyl-[acyl-carrier protein] reductase I: fabI.
9. Hexanoyl-[acp] + Malonyl-[acyl-carrier protein] <=> 3-Oxooctanoyl-[acp]. Hexanoyl-[acp] + Malonyl-[acyl-carrier protein] <=> 3-Oxooctanoyl-[acp] + CO2 + Acyl-carrier protein (R04957, EC 2.3.1.179, 2.3.1.41). Catalysed by 3-oxoacyl-[acyl-carrier-protein] synthase I: fabB, HWQ15_06690; 3-oxoacyl-[acyl-carrier-protein] synthase II: HWQ15_06705, fabF.
10. 3-Oxooctanoyl-[acp] <=> (3R)-3-Hydroxyoctanoyl-[acyl-carrier protein]. (3R)-3-Hydroxyoctanoyl-[acyl-carrier protein] + NADP+ <=> 3-Oxooctanoyl-[acp] + NADPH + H+ (R04536, EC 1.1.1.100). Catalysed by 3-oxoacyl-[acyl-carrier protein] reductase: fabG, HWQ15_14340.
11. (3R)-3-Hydroxyoctanoyl-[acyl-carrier protein] <=> trans-Oct-2-enoyl-[acp]. (3R)-3-Hydroxyoctanoyl-[acyl-carrier protein] <=> trans-Oct-2-enoyl-[acp] + H2O (R04537, EC 4.2.1.59). Catalysed by 3-hydroxyacyl-[acyl-carrier protein] dehydratase / trans-2-decenoyl-[acyl-carrier protein] isomerase: fabA; 3-hydroxyacyl-[acyl-carrier-protein] dehydratase: fabZ.
12. trans-Oct-2-enoyl-[acp] <=> Octanoyl-[acp]. Octanoyl-[acp] + NAD+ <=> trans-Oct-2-enoyl-[acp] + NADH + H+ (R04958, EC 1.3.1.9). Catalysed by enoyl-[acyl-carrier protein] reductase I: fabI. Alternatively: Octanoyl-[acp] + NADP+ <=> trans-Oct-2-enoyl-[acp] + NADPH + H+ (R04959, EC 1.3.1.10). Catalysed by enoyl-[acyl-carrier protein] reductase I: fabI.
13. Octanoyl-[acp] + Malonyl-[acyl-carrier protein] <=> 3-Oxodecanoyl-[acp]. Octanoyl-[acp] + Malonyl-[acyl-carrier protein] <=> 3-Oxodecanoyl-[acp] + CO2 + Acyl-carrier protein (R04960, EC 2.3.1.179, 2.3.1.41). Catalysed by 3-oxoacyl-[acyl-carrier-protein] synthase I: fabB, HWQ15_06690; 3-oxoacyl-[acyl-carrier-protein] synthase II: HWQ15_06705, fabF.
14. 3-Oxodecanoyl-[acp] <=> (3R)-3-Hydroxydecanoyl-[acyl-carrier protein]. (3R)-3-Hydroxydecanoyl-[acyl-carrier protein] + NADP+ <=> 3-Oxodecanoyl-[acp] + NADPH (R04534, EC 1.1.1.100). Catalysed by 3-oxoacyl-[acyl-carrier protein] reductase: fabG, HWQ15_14340.
15. (3R)-3-Hydroxydecanoyl-[acyl-carrier protein] <=> trans-Dec-2-enoyl-[acp]. (3R)-3-Hydroxydecanoyl-[acyl-carrier protein] <=> trans-Dec-2-enoyl-[acp] + H2O (R04535, EC 4.2.1.59). Catalysed by 3-hydroxyacyl-[acyl-carrier protein] dehydratase / trans-2-decenoyl-[acyl-carrier protein] isomerase: fabA; 3-hydroxyacyl-[acyl-carrier-protein] dehydratase: fabZ.
16. trans-Dec-2-enoyl-[acp] <=> Decanoyl-[acp]. Decanoyl-[acp] + NAD+ <=> trans-Dec-2-enoyl-[acp] + NADH + H+ (R04961, EC 1.3.1.9). Catalysed by enoyl-[acyl-carrier protein] reductase I: fabI. Alternatively: Decanoyl-[acp] + NADP+ <=> trans-Dec-2-enoyl-[acp] + NADPH + H+ (R04962, EC 1.3.1.10). Catalysed by enoyl-[acyl-carrier protein] reductase I: fabI.
17. Decanoyl-[acp] + Malonyl-[acyl-carrier protein] <=> 3-Oxododecanoyl-[acp]. Decanoyl-[acp] + Malonyl-[acyl-carrier protein] <=> 3-Oxododecanoyl-[acp] + CO2 + Acyl-carrier protein (R04963, EC 2.3.1.179, 2.3.1.41). Catalysed by 3-oxoacyl-[acyl-carrier-protein] synthase I: fabB, HWQ15_06690; 3-oxoacyl-[acyl-carrier-protein] synthase II: HWQ15_06705, fabF.
18. 3-Oxododecanoyl-[acp] <=> (3R)-3-Hydroxydodecanoyl-[acyl-carrier protein]. (3R)-3-Hydroxydodecanoyl-[acyl-carrier protein] + NADP+ <=> 3-Oxododecanoyl-[acp] + NADPH + H+ (R04964, EC 1.1.1.100). Catalysed by 3-oxoacyl-[acyl-carrier protein] reductase: fabG, HWQ15_14340.
19. (3R)-3-Hydroxydodecanoyl-[acyl-carrier protein] <=> trans-Dodec-2-enoyl-[acp]. (3R)-3-Hydroxydodecanoyl-[acyl-carrier protein] <=> trans-Dodec-2-enoyl-[acp] + H2O (R04965, EC 4.2.1.59). Catalysed by 3-hydroxyacyl-[acyl-carrier protein] dehydratase / trans-2-decenoyl-[acyl-carrier protein] isomerase: fabA; 3-hydroxyacyl-[acyl-carrier-protein] dehydratase: fabZ.
20. trans-Dodec-2-enoyl-[acp] <=> Dodecanoyl-[acyl-carrier protein]. Dodecanoyl-[acyl-carrier protein] + NAD+ <=> trans-Dodec-2-enoyl-[acp] + NADH + H+ (R04724, EC 1.3.1.9). Catalysed by enoyl-[acyl-carrier protein] reductase I: fabI. Alternatively: Dodecanoyl-[acyl-carrier protein] + NADP+ <=> trans-Dodec-2-enoyl-[acp] + NADPH + H+ (R04725, EC 1.3.1.10). Catalysed by enoyl-[acyl-carrier protein] reductase I: fabI.
21. Dodecanoyl-[acyl-carrier protein] + Malonyl-[acyl-carrier protein] <=> 3-Oxotetradecanoyl-[acp]. Dodecanoyl-[acyl-carrier protein] + Malonyl-[acyl-carrier protein] <=> 3-Oxotetradecanoyl-[acp] + CO2 + Acyl-carrier protein (R04726, EC 2.3.1.179, 2.3.1.41). Catalysed by 3-oxoacyl-[acyl-carrier-protein] synthase I: fabB, HWQ15_06690; 3-oxoacyl-[acyl-carrier-protein] synthase II: HWQ15_06705, fabF.
22. 3-Oxotetradecanoyl-[acp] <=> (3R)-3-Hydroxytetradecanoyl-[acyl-carrier protein]. (3R)-3-Hydroxytetradecanoyl-[acyl-carrier protein] + NADP+ <=> 3-Oxotetradecanoyl-[acp] + NADPH + H+ (R04566, EC 1.1.1.100). Catalysed by 3-oxoacyl-[acyl-carrier protein] reductase: fabG, HWQ15_14340.
23. (3R)-3-Hydroxytetradecanoyl-[acyl-carrier protein] <=> trans-Tetradec-2-enoyl-[acp]. (3R)-3-Hydroxytetradecanoyl-[acyl-carrier protein] <=> trans-Tetradec-2-enoyl-[acp] + H2O (R04568, EC 4.2.1.59). Catalysed by 3-hydroxyacyl-[acyl-carrier protein] dehydratase / trans-2-decenoyl-[acyl-carrier protein] isomerase: fabA; 3-hydroxyacyl-[acyl-carrier-protein] dehydratase: fabZ.
24. trans-Tetradec-2-enoyl-[acp] <=> Tetradecanoyl-[acp]. Tetradecanoyl-[acp] + NAD+ <=> trans-Tetradec-2-enoyl-[acp] + NADH + H+ (R04966, EC 1.3.1.9). Catalysed by enoyl-[acyl-carrier protein] reductase I: fabI. Alternatively: Tetradecanoyl-[acp] + NADP+ <=> trans-Tetradec-2-enoyl-[acp] + NADPH + H+ (R04967, EC 1.3.1.10). Catalysed by enoyl-[acyl-carrier protein] reductase I: fabI.
25. Tetradecanoyl-[acp] + Malonyl-[acyl-carrier protein] <=> 3-Oxohexadecanoyl-[acp]. Tetradecanoyl-[acp] + Malonyl-[acyl-carrier protein] <=> 3-Oxohexadecanoyl-[acp] + CO2 + Acyl-carrier protein (R04968, EC 2.3.1.179, 2.3.1.41). Catalysed by 3-oxoacyl-[acyl-carrier-protein] synthase I: fabB, HWQ15_06690; 3-oxoacyl-[acyl-carrier-protein] synthase II: HWQ15_06705, fabF.
26. 3-Oxohexadecanoyl-[acp] <=> (3R)-3-Hydroxypalmitoyl-[acyl-carrier protein]. (3R)-3-Hydroxypalmitoyl-[acyl-carrier protein] + NADP+ <=> 3-Oxohexadecanoyl-[acp] + NADPH + H+ (R04543, EC 1.1.1.100). Catalysed by 3-oxoacyl-[acyl-carrier protein] reductase: fabG, HWQ15_14340.
27. (3R)-3-Hydroxypalmitoyl-[acyl-carrier protein] <=> trans-Hexadec-2-enoyl-[acp]. (3R)-3-Hydroxypalmitoyl-[acyl-carrier protein] <=> trans-Hexadec-2-enoyl-[acp] + H2O (R04544, EC 4.2.1.59). Catalysed by 3-hydroxyacyl-[acyl-carrier protein] dehydratase / trans-2-decenoyl-[acyl-carrier protein] isomerase: fabA; 3-hydroxyacyl-[acyl-carrier-protein] dehydratase: fabZ.
28. trans-Hexadec-2-enoyl-[acp] <=> Hexadecanoyl-[acp]. Hexadecanoyl-[acp] + NAD+ <=> trans-Hexadec-2-enoyl-[acp] + NADH + H+ (R04969, EC 1.3.1.9). Catalysed by enoyl-[acyl-carrier protein] reductase I: fabI. Alternatively: Hexadecanoyl-[acp] + NADP+ <=> trans-Hexadec-2-enoyl-[acp] + NADPH + H+ (R04970, EC 1.3.1.10). Catalysed by enoyl-[acyl-carrier protein] reductase I: fabI.

[beta-Oxidation (module M00087, complete in this genome)]
1. Palmitoyl-CoA <=> trans-Hexadec-2-enoyl-CoA. Palmitoyl-CoA + FAD <=> trans-Hexadec-2-enoyl-CoA + FADH2 (R01279, EC 1.3.99.-). Catalysed by acyl-CoA dehydrogenase: HWQ15_12765.
2. trans-Hexadec-2-enoyl-CoA <=> (S)-3-Hydroxyhexadecanoyl-CoA. (S)-3-Hydroxyhexadecanoyl-CoA <=> trans-Hexadec-2-enoyl-CoA + H2O (R04738, EC 4.2.1.17). Catalysed by enoyl-CoA hydratase: HWQ15_18955; 3-hydroxyacyl-CoA dehydrogenase / enoyl-CoA hydratase / 3-hydroxybutyryl-CoA epimerase: fadJ (HWQ15_01135); 3-hydroxyacyl-CoA dehydrogenase / enoyl-CoA hydratase / 3-hydroxybutyryl-CoA epimerase / enoyl-CoA isomerase: fadB (HWQ15_07120).
3. (S)-3-Hydroxyhexadecanoyl-CoA <=> 3-Oxopalmitoyl-CoA. (S)-3-Hydroxyhexadecanoyl-CoA + NAD+ <=> 3-Oxopalmitoyl-CoA + NADH + H+ (R04737, EC 1.1.1.35). Catalysed by 3-hydroxyacyl-CoA dehydrogenase / enoyl-CoA hydratase / 3-hydroxybutyryl-CoA epimerase: fadJ; 3-hydroxyacyl-CoA dehydrogenase / enoyl-CoA hydratase / 3-hydroxybutyryl-CoA epimerase / enoyl-CoA isomerase: fadB.
4. 3-Oxopalmitoyl-CoA <=> Tetradecanoyl-CoA + Acetyl-CoA. Tetradecanoyl-CoA + Acetyl-CoA <=> CoA + 3-Oxopalmitoyl-CoA (R03991, EC 2.3.1.16). Catalysed by acetyl-CoA acyltransferase: fadI (HWQ15_01140), fadA (HWQ15_07125).
5. Tetradecanoyl-CoA <=> trans-Tetradec-2-enoyl-CoA. Tetradecanoyl-CoA + FAD <=> trans-Tetradec-2-enoyl-CoA + FADH2 (R03990, EC 1.3.99.-). Catalysed by acyl-CoA dehydrogenase: HWQ15_12765.
6. trans-Tetradec-2-enoyl-CoA <=> (S)-3-Hydroxytetradecanoyl-CoA. (S)-3-Hydroxytetradecanoyl-CoA <=> trans-Tetradec-2-enoyl-CoA + H2O (R04740, EC 4.2.1.17). Catalysed by enoyl-CoA hydratase: HWQ15_18955; 3-hydroxyacyl-CoA dehydrogenase / enoyl-CoA hydratase / 3-hydroxybutyryl-CoA epimerase: fadJ; 3-hydroxyacyl-CoA dehydrogenase / enoyl-CoA hydratase / 3-hydroxybutyryl-CoA epimerase / enoyl-CoA isomerase: fadB.
7. (S)-3-Hydroxytetradecanoyl-CoA <=> 3-Oxotetradecanoyl-CoA. (S)-3-Hydroxytetradecanoyl-CoA + NAD+ <=> 3-Oxotetradecanoyl-CoA + NADH (R04739, EC 1.1.1.35). Catalysed by 3-hydroxyacyl-CoA dehydrogenase / enoyl-CoA hydratase / 3-hydroxybutyryl-CoA epimerase: fadJ; 3-hydroxyacyl-CoA dehydrogenase / enoyl-CoA hydratase / 3-hydroxybutyryl-CoA epimerase / enoyl-CoA isomerase: fadB.
8. 3-Oxotetradecanoyl-CoA <=> Lauroyl-CoA + Acetyl-CoA. Lauroyl-CoA + Acetyl-CoA <=> CoA + 3-Oxotetradecanoyl-CoA (R03858, EC 2.3.1.16). Catalysed by acetyl-CoA acyltransferase: fadI, fadA.
9. Lauroyl-CoA <=> 2-trans-Dodecenoyl-CoA. Lauroyl-CoA + FAD <=> 2-trans-Dodecenoyl-CoA + FADH2 (R03857, EC 1.3.99.-). Catalysed by acyl-CoA dehydrogenase: HWQ15_12765.
10. 2-trans-Dodecenoyl-CoA <=> (S)-3-Hydroxydodecanoyl-CoA. (S)-3-Hydroxydodecanoyl-CoA <=> 2-trans-Dodecenoyl-CoA + H2O (R04170, EC 4.2.1.17). Catalysed by enoyl-CoA hydratase: HWQ15_18955; 3-hydroxyacyl-CoA dehydrogenase / enoyl-CoA hydratase / 3-hydroxybutyryl-CoA epimerase: fadJ; 3-hydroxyacyl-CoA dehydrogenase / enoyl-CoA hydratase / 3-hydroxybutyryl-CoA epimerase / enoyl-CoA isomerase: fadB.
11. (S)-3-Hydroxydodecanoyl-CoA <=> 3-Oxododecanoyl-CoA. (S)-3-Hydroxydodecanoyl-CoA + NAD+ <=> 3-Oxododecanoyl-CoA + NADH + H+ (R04741, EC 1.1.1.35). Catalysed by 3-hydroxyacyl-CoA dehydrogenase / enoyl-CoA hydratase / 3-hydroxybutyryl-CoA epimerase: fadJ; 3-hydroxyacyl-CoA dehydrogenase / enoyl-CoA hydratase / 3-hydroxybutyryl-CoA epimerase / enoyl-CoA isomerase: fadB.
12. 3-Oxododecanoyl-CoA <=> Decanoyl-CoA + Acetyl-CoA. Decanoyl-CoA + Acetyl-CoA <=> CoA + 3-Oxododecanoyl-CoA (R04742, EC 2.3.1.16). Catalysed by acetyl-CoA acyltransferase: fadI, fadA.
13. Decanoyl-CoA <=> trans-Dec-2-enoyl-CoA. Decanoyl-CoA + FAD <=> trans-Dec-2-enoyl-CoA + FADH2 (R04754, EC 1.3.99.-). Catalysed by acyl-CoA dehydrogenase: HWQ15_12765.
14. trans-Dec-2-enoyl-CoA <=> (S)-Hydroxydecanoyl-CoA. (S)-Hydroxydecanoyl-CoA <=> trans-Dec-2-enoyl-CoA + H2O (R04744, EC 4.2.1.17). Catalysed by enoyl-CoA hydratase: HWQ15_18955; 3-hydroxyacyl-CoA dehydrogenase / enoyl-CoA hydratase / 3-hydroxybutyryl-CoA epimerase: fadJ; 3-hydroxyacyl-CoA dehydrogenase / enoyl-CoA hydratase / 3-hydroxybutyryl-CoA epimerase / enoyl-CoA isomerase: fadB.
15. (S)-Hydroxydecanoyl-CoA <=> 3-Oxodecanoyl-CoA. Reaction R04743. No gene is listed for this step.
16. 3-Oxodecanoyl-CoA <=> Octanoyl-CoA + Acetyl-CoA. Octanoyl-CoA + Acetyl-CoA <=> CoA + 3-Oxodecanoyl-CoA (R03778, EC 2.3.1.16). Catalysed by acetyl-CoA acyltransferase: fadI, fadA.
17. Octanoyl-CoA <=> trans-Oct-2-enoyl-CoA. Octanoyl-CoA + FAD <=> trans-Oct-2-enoyl-CoA + FADH2 (R03777, EC 1.3.99.-). Catalysed by acyl-CoA dehydrogenase: HWQ15_12765.
18. trans-Oct-2-enoyl-CoA <=> (S)-3-Hydroxyoctanoyl-CoA. (S)-3-Hydroxyoctanoyl-CoA <=> trans-Oct-2-enoyl-CoA + H2O (R04746, EC 4.2.1.17). Catalysed by enoyl-CoA hydratase: HWQ15_18955; 3-hydroxyacyl-CoA dehydrogenase / enoyl-CoA hydratase / 3-hydroxybutyryl-CoA epimerase: fadJ; 3-hydroxyacyl-CoA dehydrogenase / enoyl-CoA hydratase / 3-hydroxybutyryl-CoA epimerase / enoyl-CoA isomerase: fadB.
19. (S)-3-Hydroxyoctanoyl-CoA <=> 3-Oxooctanoyl-CoA. (S)-3-Hydroxyoctanoyl-CoA + NAD+ <=> 3-Oxooctanoyl-CoA + NADH + H+ (R04745, EC 1.1.1.35). Catalysed by 3-hydroxyacyl-CoA dehydrogenase / enoyl-CoA hydratase / 3-hydroxybutyryl-CoA epimerase: fadJ; 3-hydroxyacyl-CoA dehydrogenase / enoyl-CoA hydratase / 3-hydroxybutyryl-CoA epimerase / enoyl-CoA isomerase: fadB.
20. 3-Oxooctanoyl-CoA <=> Hexanoyl-CoA + Acetyl-CoA. Hexanoyl-CoA + Acetyl-CoA <=> CoA + 3-Oxooctanoyl-CoA (R04747, EC 2.3.1.16). Catalysed by acetyl-CoA acyltransferase: fadI, fadA.
21. Hexanoyl-CoA <=> trans-Hex-2-enoyl-CoA. Hexanoyl-CoA + FAD <=> trans-Hex-2-enoyl-CoA + FADH2 (R04751, EC 1.3.99.-). Catalysed by acyl-CoA dehydrogenase: HWQ15_12765.
22. trans-Hex-2-enoyl-CoA <=> (S)-Hydroxyhexanoyl-CoA. (S)-Hydroxyhexanoyl-CoA <=> trans-Hex-2-enoyl-CoA + H2O (R04749, EC 4.2.1.17). Catalysed by enoyl-CoA hydratase: HWQ15_18955; 3-hydroxyacyl-CoA dehydrogenase / enoyl-CoA hydratase / 3-hydroxybutyryl-CoA epimerase: fadJ; 3-hydroxyacyl-CoA dehydrogenase / enoyl-CoA hydratase / 3-hydroxybutyryl-CoA epimerase / enoyl-CoA isomerase: fadB.
23. (S)-Hydroxyhexanoyl-CoA <=> 3-Oxohexanoyl-CoA. (S)-Hydroxyhexanoyl-CoA + NAD+ <=> 3-Oxohexanoyl-CoA + NADH + H+ (R04748, EC 1.1.1.35). Catalysed by 3-hydroxyacyl-CoA dehydrogenase / enoyl-CoA hydratase / 3-hydroxybutyryl-CoA epimerase: fadJ; 3-hydroxyacyl-CoA dehydrogenase / enoyl-CoA hydratase / 3-hydroxybutyryl-CoA epimerase / enoyl-CoA isomerase: fadB.
24. 3-Oxohexanoyl-CoA <=> Butanoyl-CoA + Acetyl-CoA. Acetyl-CoA + Butanoyl-CoA <=> CoA + 3-Oxohexanoyl-CoA (R01177, EC 2.3.1.16, 2.3.1.9). Catalysed by acetyl-CoA C-acetyltransferase: HWQ15_03655; acetyl-CoA acyltransferase: fadI, fadA.
25. Butanoyl-CoA <=> Crotonoyl-CoA. Butanoyl-CoA + FAD <=> FADH2 + Crotonoyl-CoA (R01175, EC 1.3.99.-). Catalysed by acyl-CoA dehydrogenase: HWQ15_12765.
26. Crotonoyl-CoA <=> (S)-3-Hydroxybutanoyl-CoA. (S)-3-Hydroxybutanoyl-CoA <=> Crotonoyl-CoA + H2O (R03026, EC 4.2.1.17). Catalysed by enoyl-CoA hydratase: HWQ15_18955; 3-hydroxyacyl-CoA dehydrogenase / enoyl-CoA hydratase / 3-hydroxybutyryl-CoA epimerase: fadJ; 3-hydroxyacyl-CoA dehydrogenase / enoyl-CoA hydratase / 3-hydroxybutyryl-CoA epimerase / enoyl-CoA isomerase: fadB.
27. (S)-3-Hydroxybutanoyl-CoA <=> Acetoacetyl-CoA. (S)-3-Hydroxybutanoyl-CoA + NAD+ <=> Acetoacetyl-CoA + NADH + H+ (R01975, EC 1.1.1.35). Catalysed by 3-hydroxyacyl-CoA dehydrogenase / enoyl-CoA hydratase / 3-hydroxybutyryl-CoA epimerase: fadJ; 3-hydroxyacyl-CoA dehydrogenase / enoyl-CoA hydratase / 3-hydroxybutyryl-CoA epimerase / enoyl-CoA isomerase: fadB.
28. Acetoacetyl-CoA <=> Acetyl-CoA. 2 Acetyl-CoA <=> CoA + Acetoacetyl-CoA (R00238, EC 2.3.1.16, 2.3.1.9). Catalysed by acetyl-CoA C-acetyltransferase: HWQ15_03655; acetyl-CoA acyltransferase: fadI, fadA.

[Tetrahydrofolate biosynthesis, GTP => THF (module M00126, complete in this genome)]
1. GTP <=> Formamidopyrimidine nucleoside triphosphate. GTP + H2O <=> Formamidopyrimidine nucleoside triphosphate (R00428, EC 3.5.4.16). Catalysed by GTP cyclohydrolase IA: folE (HWQ15_00440).
2. Formamidopyrimidine nucleoside triphosphate <=> 2,5-Diaminopyrimidine nucleoside triphosphate. Formamidopyrimidine nucleoside triphosphate + H2O <=> 2,5-Diaminopyrimidine nucleoside triphosphate + Formate (R05046, EC 3.5.4.16). Catalysed by GTP cyclohydrolase IA: folE.
3. 2,5-Diaminopyrimidine nucleoside triphosphate <=> 2,5-Diamino-6-(5'-triphosphoryl-3',4'-trihydroxy-2'-oxopentyl)-amino-4-oxopyrimidine (R05048, EC 3.5.4.16). Catalysed by GTP cyclohydrolase IA: folE.
4. 2,5-Diamino-6-(5'-triphosphoryl-3',4'-trihydroxy-2'-oxopentyl)-amino-4-oxopyrimidine <=> 7,8-Dihydroneopterin 3'-triphosphate. 7,8-Dihydroneopterin 3'-triphosphate + H2O <=> 2,5-Diamino-6-(5'-triphosphoryl-3',4'-trihydroxy-2'-oxopentyl)-amino-4-oxopyrimidine (R04639, EC 3.5.4.16). Catalysed by GTP cyclohydrolase IA: folE.
5. 7,8-Dihydroneopterin 3'-triphosphate <=> Dihydroneopterin phosphate. 7,8-Dihydroneopterin 3'-triphosphate + H2O <=> Dihydroneopterin phosphate + Diphosphate (R04638, EC 3.6.1.67). Catalysed by dihydroneopterin triphosphate diphosphatase: nudB (HWQ15_21870).
6. Dihydroneopterin phosphate <=> 7,8-Dihydroneopterin. Reaction R04621. No gene is listed for this step.
7. 7,8-Dihydroneopterin <=> 6-(Hydroxymethyl)-7,8-dihydropterin. 7,8-Dihydroneopterin <=> Glycolaldehyde + 6-(Hydroxymethyl)-7,8-dihydropterin (R03504, EC 4.1.2.25). Catalysed by 7,8-dihydroneopterin aldolase/epimerase/oxygenase: folB (HWQ15_04640).
8. 6-(Hydroxymethyl)-7,8-dihydropterin <=> 6-Hydroxymethyl-7,8-dihydropterin diphosphate. ATP + 6-(Hydroxymethyl)-7,8-dihydropterin <=> AMP + 6-Hydroxymethyl-7,8-dihydropterin diphosphate (R03503, EC 2.7.6.3). Catalysed by 2-amino-4-hydroxy-6-hydroxymethyldihydropteridine diphosphokinase: folK (HWQ15_12355).
9. From the product of step 7: 6-(Hydroxymethyl)-7,8-dihydropterin <=> Dihydropteroate. 6-(Hydroxymethyl)-7,8-dihydropterin + 4-Aminobenzoate <=> Dihydropteroate + H2O (R03066, EC 2.5.1.15). Catalysed by dihydropteroate synthase: folP (HWQ15_05260).
10. From the product of step 8: 6-Hydroxymethyl-7,8-dihydropterin diphosphate <=> Dihydropteroate. 6-Hydroxymethyl-7,8-dihydropterin diphosphate + 4-Aminobenzoate <=> Diphosphate + Dihydropteroate (R03067, EC 2.5.1.15). Catalysed by dihydropteroate synthase: folP.
11. Dihydropteroate <=> Dihydrofolate. ATP + Dihydropteroate + L-Glutamate <=> ADP + Orthophosphate + Dihydrofolate (R02237, EC 6.3.2.12, 6.3.2.17). Catalysed by dihydrofolate synthase / folylpolyglutamate synthase: folC (HWQ15_01045).
12. Dihydrofolate <=> Tetrahydrofolate. Tetrahydrofolate + NAD+ <=> Dihydrofolate + NADH + H+ (R00936, EC 1.5.1.3). Catalysed by dihydrofolate reductase: folA (HWQ15_11885); dihydromonapterin reductase / dihydrofolate reductase: folM (HWQ15_18440). Alternatively: Tetrahydrofolate + NADP+ <=> Dihydrofolate + NADPH + H+ (R00939, EC 1.5.1.3). Catalysed by dihydrofolate reductase: folA; dihydromonapterin reductase / dihydrofolate reductase: folM.

[De novo purine biosynthesis, PRPP + glutamine => IMP (module M00048, complete in this genome)]
1. 5-Phospho-alpha-D-ribose 1-diphosphate + L-Glutamine <=> 5-Phosphoribosylamine. 5-Phosphoribosylamine + Diphosphate + L-Glutamate <=> L-Glutamine + 5-Phospho-alpha-D-ribose 1-diphosphate + H2O (R01072, EC 2.4.2.14). Catalysed by amidophosphoribosyltransferase: purF (HWQ15_01030).
2. 5-Phosphoribosylamine <=> 5'-Phosphoribosylglycinamide. ATP + 5-Phosphoribosylamine + Glycine <=> ADP + Orthophosphate + 5'-Phosphoribosylglycinamide (R04144, EC 6.3.4.13). Catalysed by phosphoribosylamine---glycine ligase: purD (HWQ15_09670).
3. 5'-Phosphoribosylglycinamide <=> 5'-Phosphoribosyl-N-formylglycinamide. 10-Formyltetrahydrofolate + 5'-Phosphoribosylglycinamide <=> Tetrahydrofolate + 5'-Phosphoribosyl-N-formylglycinamide (R04325, EC 2.1.2.2). Catalysed by phosphoribosylglycinamide formyltransferase 1: purN (HWQ15_01610). Alternatively: Formate + ATP + 5'-Phosphoribosylglycinamide <=> ADP + Orthophosphate + 5'-Phosphoribosyl-N-formylglycinamide (R06974, EC 6.3.1.21). Catalysed by phosphoribosylglycinamide formyltransferase 2: purT (HWQ15_21765).
4. 5'-Phosphoribosyl-N-formylglycinamide <=> 2-(Formamido)-N1-(5'-phosphoribosyl)acetamidine. ATP + 5'-Phosphoribosyl-N-formylglycinamide + L-Glutamine + H2O <=> ADP + Orthophosphate + 2-(Formamido)-N1-(5'-phosphoribosyl)acetamidine + L-Glutamate (R04463, EC 6.3.5.3). Catalysed by phosphoribosylformylglycinamidine synthase: purL (HWQ15_02205).
5. 2-(Formamido)-N1-(5'-phosphoribosyl)acetamidine <=> Aminoimidazole ribotide. ATP + 2-(Formamido)-N1-(5'-phosphoribosyl)acetamidine <=> ADP + Orthophosphate + Aminoimidazole ribotide (R04208, EC 6.3.3.1). Catalysed by phosphoribosylformylglycinamidine cyclo-ligase: purM (HWQ15_01605).
6. Aminoimidazole ribotide <=> 5-Carboxyamino-1-(5-phospho-D-ribosyl)imidazole. ATP + Aminoimidazole ribotide + HCO3- <=> ADP + Orthophosphate + 5-Carboxyamino-1-(5-phospho-D-ribosyl)imidazole (R07404, EC 6.3.4.18). Catalysed by 5-(carboxyamino)imidazole ribonucleotide synthase: purK (HWQ15_13840).
7. 5-Carboxyamino-1-(5-phospho-D-ribosyl)imidazole <=> 1-(5-Phospho-D-ribosyl)-5-amino-4-imidazolecarboxylate (R07405, EC 5.4.99.18). Catalysed by 5-(carboxyamino)imidazole ribonucleotide mutase: purE (HWQ15_13845).
8. 1-(5-Phospho-D-ribosyl)-5-amino-4-imidazolecarboxylate <=> 1-(5'-Phosphoribosyl)-5-amino-4-(N-succinocarboxamide)-imidazole. ATP + 1-(5-Phospho-D-ribosyl)-5-amino-4-imidazolecarboxylate + L-Aspartate <=> ADP + Orthophosphate + 1-(5'-Phosphoribosyl)-5-amino-4-(N-succinocarboxamide)-imidazole (R04591, EC 6.3.2.6). Catalysed by phosphoribosylaminoimidazole-succinocarboxamide synthase: purC (HWQ15_01525).
9. 1-(5'-Phosphoribosyl)-5-amino-4-(N-succinocarboxamide)-imidazole <=> 1-(5'-Phosphoribosyl)-5-amino-4-imidazolecarboxamide. 1-(5'-Phosphoribosyl)-5-amino-4-(N-succinocarboxamide)-imidazole <=> Fumarate + 1-(5'-Phosphoribosyl)-5-amino-4-imidazolecarboxamide (R04559, EC 4.3.2.2). Catalysed by adenylosuccinate lyase: purB (HWQ15_16910).
10. 1-(5'-Phosphoribosyl)-5-amino-4-imidazolecarboxamide <=> 1-(5'-Phosphoribosyl)-5-formamido-4-imidazolecarboxamide. 10-Formyltetrahydrofolate + 1-(5'-Phosphoribosyl)-5-amino-4-imidazolecarboxamide <=> Tetrahydrofolate + 1-(5'-Phosphoribosyl)-5-formamido-4-imidazolecarboxamide (R04560, EC 2.1.2.3). Catalysed by phosphoribosylaminoimidazolecarboxamide formyltransferase / IMP cyclohydrolase: purH (HWQ15_09675).
11. 1-(5'-Phosphoribosyl)-5-formamido-4-imidazolecarboxamide <=> IMP. IMP + H2O <=> 1-(5'-Phosphoribosyl)-5-formamido-4-imidazolecarboxamide (R01127, EC 3.5.4.10). Catalysed by phosphoribosylaminoimidazolecarboxamide formyltransferase / IMP cyclohydrolase: purH.

[Pentose phosphate pathway (Pentose phosphate cycle) (module M00004, complete in this genome)]
1. beta-D-Glucose 6-phosphate <=> D-Glucono-1,5-lactone 6-phosphate. beta-D-Glucose 6-phosphate + NADP+ <=> D-Glucono-1,5-lactone 6-phosphate + NADPH + H+ (R02736, EC 1.1.1.363, 1.1.1.49). Catalysed by glucose-6-phosphate 1-dehydrogenase: zwf (HWQ15_21810). Alternatively: beta-D-Glucose 6-phosphate + NAD+ <=> D-Glucono-1,5-lactone 6-phosphate + NADH + H+ (R10907, EC 1.1.1.363). Catalysed by glucose-6-phosphate 1-dehydrogenase: zwf.
2. D-Glucono-1,5-lactone 6-phosphate <=> 6-Phospho-D-gluconate. D-Glucono-1,5-lactone 6-phosphate + H2O <=> 6-Phospho-D-gluconate (R02035, EC 3.1.1.31). Catalysed by 6-phosphogluconolactonase: HWQ15_10925, pgl (HWQ15_15070).
3. 6-Phospho-D-gluconate <=> D-Ribulose 5-phosphate. 6-Phospho-D-gluconate + NADP+ <=> D-Ribulose 5-phosphate + CO2 + NADPH + H+ (R01528, EC 1.1.1.44). Catalysed by 6-phosphogluconate dehydrogenase: gndA (HWQ15_23070). Alternatively: 6-Phospho-D-gluconate + NAD+ <=> D-Ribulose 5-phosphate + CO2 + NADH + H+ (R10221, EC 1.1.1.343). Catalysed by 6-phosphogluconate dehydrogenase: gndA.
4. D-Ribulose 5-phosphate <=> D-Xylulose 5-phosphate (R01529, EC 5.1.3.1). Catalysed by ribulose-phosphate 3-epimerase: rpe (HWQ15_06215).
5. From the product of step 3: D-Ribulose 5-phosphate <=> D-Ribose 5-phosphate. D-Ribose 5-phosphate <=> D-Ribulose 5-phosphate (R01056, EC 5.3.1.6). Catalysed by ribose 5-phosphate isomerase A: rpiA (HWQ15_03965).
6. D-Ribose 5-phosphate + D-Xylulose 5-phosphate <=> Sedoheptulose 7-phosphate + D-Glyceraldehyde 3-phosphate. Sedoheptulose 7-phosphate + D-Glyceraldehyde 3-phosphate <=> D-Ribose 5-phosphate + D-Xylulose 5-phosphate (R01641, EC 2.2.1.1). Catalysed by transketolase: HWQ15_00915, HWQ15_00920, tkt (HWQ15_01460), HWQ15_02740, HWQ15_02745, tkt (HWQ15_04005).
7. Sedoheptulose 7-phosphate + D-Glyceraldehyde 3-phosphate <=> D-Erythrose 4-phosphate + D-Fructose 6-phosphate (R08575, EC 2.2.1.2). Catalysed by transaldolase: tal (HWQ15_01455), tal (HWQ15_11775).
8. D-Erythrose 4-phosphate + D-Xylulose 5-phosphate <=> D-Fructose 6-phosphate + D-Glyceraldehyde 3-phosphate. D-Fructose 6-phosphate + D-Glyceraldehyde 3-phosphate <=> D-Erythrose 4-phosphate + D-Xylulose 5-phosphate (R01067, EC 2.2.1.1). Catalysed by transketolase: HWQ15_00915, HWQ15_00920, tkt, HWQ15_02740, HWQ15_02745.
9. D-Fructose 6-phosphate <=> alpha-D-Glucose 6-phosphate. alpha-D-Glucose 6-phosphate <=> D-Fructose 6-phosphate (R13199, EC 5.3.1.9). Catalysed by glucose-6-phosphate isomerase: pgi (HWQ15_09760).
